A KEGG organism pathway
Organism: Thermanaerovibrio acidaminovorans (Prokaryotes > Bacteria > Synergistota > Thermanaerovibrio)
Genes are placed on KEGG's reference pathway by orthology. The organism may not use every step.

## Reaction sequence 1
1) Pyruvate => (S)-2-Acetolactate. (S)-2-Acetolactate + CO2 <=> 2 Pyruvate (R00226, EC 2.2.1.6). Catalysed by acetolactate synthase I/II/III large subunit: Taci_1613; acetolactate synthase I/III small subunit: Taci_1607.
2) (S)-2-Acetolactate <=> 3-Hydroxy-3-methyl-2-oxobutanoic acid (R05071, EC 1.1.1.86). Catalysed by ketol-acid reductoisomerase: Taci_1608.
3) 3-Hydroxy-3-methyl-2-oxobutanoic acid => (R)-2,3-Dihydroxy-3-methylbutanoate. (R)-2,3-Dihydroxy-3-methylbutanoate + NADP+ <=> 3-Hydroxy-3-methyl-2-oxobutanoic acid + NADPH + H+ (R04440, EC 1.1.1.86). Catalysed by ketol-acid reductoisomerase: Taci_1608.
  Alternative to steps 2-3: (S)-2-Acetolactate => (R)-2,3-Dihydroxy-3-methylbutanoate. (R)-2,3-Dihydroxy-3-methylbutanoate + NADP+ <=> (S)-2-Acetolactate + NADPH + H+ (R04439, EC 1.1.1.86). Catalysed by ketol-acid reductoisomerase: Taci_1608.
4) (R)-2,3-Dihydroxy-3-methylbutanoate => 3-Methyl-2-oxobutanoic acid. (R)-2,3-Dihydroxy-3-methylbutanoate <=> 3-Methyl-2-oxobutanoic acid + H2O (R04441, EC 4.2.1.9). Catalysed by dihydroxy-acid dehydratase: Taci_1614.
5) 3-Methyl-2-oxobutanoic acid <=> L-Valine. L-Valine + 2-Oxoglutarate <=> 3-Methyl-2-oxobutanoic acid + L-Glutamate (R01214, EC 2.6.1.42). Catalysed by branched-chain amino acid aminotransferase: Taci_0257, Taci_1615.
6) New starting compound: 2-Oxobutanoate => (S)-2-Aceto-2-hydroxybutanoate. Pyruvate + 2-Oxobutanoate <=> (S)-2-Aceto-2-hydroxybutanoate + CO2 (R08648, EC 2.2.1.6). Catalysed by acetolactate synthase I/II/III large subunit: Taci_1613; acetolactate synthase I/III small subunit: Taci_1607.
7) (S)-2-Aceto-2-hydroxybutanoate <=> (R)-3-Hydroxy-3-methyl-2-oxopentanoate (R05069, EC 1.1.1.86). Catalysed by ketol-acid reductoisomerase: Taci_1608.
8) (R)-3-Hydroxy-3-methyl-2-oxopentanoate => (R)-2,3-Dihydroxy-3-methylpentanoate. (R)-2,3-Dihydroxy-3-methylpentanoate + NADP+ <=> (R)-3-Hydroxy-3-methyl-2-oxopentanoate + NADPH + H+ (R05068, EC 1.1.1.86). Catalysed by ketol-acid reductoisomerase: Taci_1608.
9) (R)-2,3-Dihydroxy-3-methylpentanoate => (S)-3-Methyl-2-oxopentanoic acid. (R)-2,3-Dihydroxy-3-methylpentanoate <=> (S)-3-Methyl-2-oxopentanoic acid + H2O (R05070, EC 4.2.1.9). Catalysed by dihydroxy-acid dehydratase: Taci_1614.
10) (S)-3-Methyl-2-oxopentanoic acid <=> L-Isoleucine. L-Isoleucine + 2-Oxoglutarate <=> (S)-3-Methyl-2-oxopentanoic acid + L-Glutamate (R02199, EC 2.6.1.42). Catalysed by branched-chain amino acid aminotransferase: Taci_0257, Taci_1615.

## Reaction sequence 2
1) L-2-Aminoadipate => LysW-gamma-L-alpha-aminoadipate. L-2-Aminoadipate + alpha-Aminoadipate carrier protein LysW + ATP <=> LysW-gamma-L-alpha-aminoadipate + ADP + Orthophosphate (R09775, EC 6.3.2.43). Catalysed by [lysine-biosynthesis-protein LysW]---L-2-aminoadipate ligase: Taci_0444.
2) LysW-gamma-L-alpha-aminoadipate => LysW-gamma-L-alpha-aminoadipyl 6-phosphate. LysW-gamma-L-alpha-aminoadipate + ATP <=> LysW-gamma-L-alpha-aminoadipyl 6-phosphate + ADP (R09776, EC 2.7.2.17). Catalysed by [amino group carrier protein]-L-2-aminoadipate/L-glutamate 6-kinase: Taci_0449.
3) LysW-gamma-L-alpha-aminoadipyl 6-phosphate => LysW-gamma-L-alpha-aminoadipate 6-semialdehyde. LysW-gamma-L-alpha-aminoadipyl 6-phosphate + NADPH + H+ <=> LysW-gamma-L-alpha-aminoadipate 6-semialdehyde + NADP+ + Orthophosphate (R09777, EC 1.2.1.103). Catalysed by [amino group carrier protein]-6-phospho-L-2-aminoadipate/5-phospho-L-glutamate reductase: Taci_0448.
4) LysW-gamma-L-alpha-aminoadipate 6-semialdehyde => LysW-gamma-L-lysine. LysW-gamma-L-alpha-aminoadipate 6-semialdehyde + L-Glutamate <=> LysW-gamma-L-lysine + 2-Oxoglutarate (R09778, EC 2.6.1.118). Catalysed by [amino-group carrier protein]-gamma-(L-lysyl/L-ornithyl)-L-glutamate aminotransferase: Taci_0450.
5) LysW-gamma-L-lysine => L-Lysine. LysW-gamma-L-lysine + H2O <=> L-Lysine + alpha-Aminoadipate carrier protein LysW (R09779, EC 3.5.1.130). Catalysed by [amino group carrier protein]-lysine/ornithine hydrolase: Taci_0451.

## Reaction sequence 3
1) 3-Methyl-2-oxobutanoic acid + Acetyl-CoA => alpha-Isopropylmalate. alpha-Isopropylmalate + CoA <=> Acetyl-CoA + 3-Methyl-2-oxobutanoic acid + H2O (R01213, EC 2.3.3.13). Catalysed by 2-isopropylmalate synthase: Taci_1609.
2) alpha-Isopropylmalate => (2R,3S)-3-Isopropylmalate. alpha-Isopropylmalate <=> 2-Isopropylmaleate + H2O (R03968, EC 4.2.1.33). Catalysed by 3-isopropylmalate/(R)-2-methylmalate dehydratase large subunit: Taci_1364, Taci_1366, Taci_1610; 3-isopropylmalate/(R)-2-methylmalate dehydratase small subunit: Taci_1365, Taci_1367, Taci_1611. Then: (2R,3S)-3-Isopropylmalate <=> 2-Isopropylmaleate + H2O (R04001, EC 4.2.1.33). Catalysed by 3-isopropylmalate/(R)-2-methylmalate dehydratase large subunit: Taci_1364, Taci_1366, Taci_1610; 3-isopropylmalate/(R)-2-methylmalate dehydratase small subunit: Taci_1365, Taci_1367, Taci_1611.
3) (2R,3S)-3-Isopropylmalate => 4-Methyl-2-oxopentanoate. (2R,3S)-3-Isopropylmalate + NAD+ <=> (2S)-2-Isopropyl-3-oxosuccinate + NADH + H+ (R04426, EC 1.1.1.85). Catalysed by 3-isopropylmalate dehydrogenase: Taci_1368, Taci_1612. Then: 4-Methyl-2-oxopentanoate + CO2 <=> (2S)-2-Isopropyl-3-oxosuccinate (R01652). Non-enzymatic.

## Reaction sequence 4 (genes listed for only part of it)
1) Oxaloacetate + Acetyl-CoA => Citrate. Reaction R00351. No gene is listed for this step.
2) Citrate => Isocitrate. Citrate <=> cis-Aconitate + H2O (R01325, EC 4.2.1.3). Catalysed by aconitate hydratase A / 2-methylisocitrate dehydratase: Taci_0020. Then: Isocitrate <=> cis-Aconitate + H2O (R01900, EC 4.2.1.3). Catalysed by aconitate hydratase A / 2-methylisocitrate dehydratase: Taci_0020. Alternatively: Citrate <=> Isocitrate (R01324, EC 4.2.1.3). Catalysed by aconitate hydratase A / 2-methylisocitrate dehydratase: Taci_0020.
3) Isocitrate => 2-Oxoglutarate. Isocitrate + NADP+ <=> Oxalosuccinate + NADPH + H+ (R01899, EC 1.1.1.42). Catalysed by isocitrate dehydrogenase: Taci_0021. Then: Oxalosuccinate <=> 2-Oxoglutarate + CO2 (R00268, EC 1.1.1.42). Catalysed by isocitrate dehydrogenase: Taci_0021. Alternatively: Isocitrate + NADP+ <=> 2-Oxoglutarate + CO2 + NADPH + H+ (R00267, EC 1.1.1.42). Catalysed by isocitrate dehydrogenase: Taci_0021.

## Reaction sequence 5 (genes listed for only part of it)
1) L-Glutamate => LysW-L-glutamate. Reaction R10929. No gene is listed for this step.
2) LysW-L-glutamate => LysW-L-glutamyl 5-phosphate. LysW-L-glutamate + ATP <=> LysW-L-glutamyl 5-phosphate + ADP (R10930, EC 2.7.2.19). Catalysed by [amino group carrier protein]-L-2-aminoadipate/L-glutamate 6-kinase: Taci_0449.
3) LysW-L-glutamyl 5-phosphate => LysW-L-glutamate 5-semialdehyde. LysW-L-glutamyl 5-phosphate + NADPH + H+ <=> LysW-L-glutamate 5-semialdehyde + NADP+ + Orthophosphate (R10931, EC 1.2.1.106). Catalysed by [amino group carrier protein]-6-phospho-L-2-aminoadipate/5-phospho-L-glutamate reductase: Taci_0448.
4) LysW-L-glutamate 5-semialdehyde => LysW-L-ornithine. LysW-L-glutamate 5-semialdehyde + L-Glutamate <=> LysW-L-ornithine + 2-Oxoglutarate (R10932, EC 2.6.1.-). Catalysed by [amino-group carrier protein]-gamma-(L-lysyl/L-ornithyl)-L-glutamate aminotransferase: Taci_0450.
5) LysW-L-ornithine => L-Ornithine. LysW-L-ornithine + H2O <=> L-Ornithine + alpha-Aminoadipate carrier protein LysW (R10933, EC 3.5.1.132). Catalysed by [amino group carrier protein]-lysine/ornithine hydrolase: Taci_0451.

## Reaction sequence 6 (genes listed for only part of it)
1) Pyruvate => (R)-2-Methylmalate. Reaction R07399. No gene is listed for this step.
2) (R)-2-Methylmalate => 2-Methylmaleate. (R)-2-Methylmalate <=> 2-Methylmaleate + H2O (R03896, EC 4.2.1.35). Catalysed by 3-isopropylmalate/(R)-2-methylmalate dehydratase large subunit: Taci_1364, Taci_1366, Taci_1610; 3-isopropylmalate/(R)-2-methylmalate dehydratase small subunit: Taci_1365, Taci_1367, Taci_1611.
3) 2-Methylmaleate => D-erythro-3-Methylmalate. 2-Methylmaleate + H2O <=> D-erythro-3-Methylmalate (R03898, EC 4.2.1.35). Catalysed by 3-isopropylmalate/(R)-2-methylmalate dehydratase large subunit: Taci_1364, Taci_1366, Taci_1610; 3-isopropylmalate/(R)-2-methylmalate dehydratase small subunit: Taci_1365, Taci_1367, Taci_1611.
4) D-erythro-3-Methylmalate => 2-Oxobutanoate. 2-Oxobutanoate + CO2 + NADH + H+ <=> D-erythro-3-Methylmalate + NAD+ (R00994, EC 1.1.1.85). Catalysed by 3-isopropylmalate dehydrogenase: Taci_1368, Taci_1612.

## Further reactions
  L-Aspartate => 4-Phospho-L-aspartate. ATP + L-Aspartate <=> ADP + 4-Phospho-L-aspartate (R00480, EC 2.7.2.4). Catalysed by aspartate kinase: Taci_1239.
  4-Phospho-L-aspartate => L-Aspartate 4-semialdehyde. L-Aspartate 4-semialdehyde + Orthophosphate + NADP+ <=> 4-Phospho-L-aspartate + NADPH + H+ (R02291, EC 1.2.1.11). Catalysed by aspartate-semialdehyde dehydrogenase: Taci_1238.
  Links 2-Oxoglutarate + L-Phenylalanine and L-Glutamate + Phenylpyruvate. L-Phenylalanine + 2-Oxoglutarate <=> Phenylpyruvate + L-Glutamate (R00694, EC 2.6.1.1). Catalysed by aspartate aminotransferase: Taci_0746.
  Links 2-Oxoglutarate + L-Tyrosine and L-Glutamate + 3-(4-Hydroxyphenyl)pyruvate. L-Tyrosine + 2-Oxoglutarate <=> 3-(4-Hydroxyphenyl)pyruvate + L-Glutamate (R00734, EC 2.6.1.1). Catalysed by aspartate aminotransferase: Taci_0746.
  2-Oxoglutarate => Succinyl-CoA. 2 Reduced ferredoxin + Succinyl-CoA + CO2 + 2 H+ <=> 2 Oxidized ferredoxin + 2-Oxoglutarate + CoA (R01197, EC 1.2.7.11, 1.2.7.3). Catalysed by 2-oxoglutarate/2-oxoacid ferredoxin oxidoreductase subunit alpha: Taci_0587, Taci_0614, Taci_0966; 2-oxoglutarate/2-oxoacid ferredoxin oxidoreductase subunit beta: Taci_0586, Taci_0615, Taci_0965; 2-oxoglutarate ferredoxin oxidoreductase subunit delta: Taci_0588, Taci_0967; 2-oxoglutarate ferredoxin oxidoreductase subunit gamma: Taci_0585, Taci_0964.
  2-Oxoadipate <=> L-2-Aminoadipate. L-2-Aminoadipate + 2-Oxoglutarate <=> 2-Oxoadipate + L-Glutamate (R01939, EC 2.6.1.39). Catalysed by 2-aminoadipate transaminase: Taci_0315, Taci_0592, Taci_1670.
  Pyruvate => Acetyl-CoA. 2 Reduced ferredoxin + Acetyl-CoA + CO2 + 2 H+ <=> 2 Oxidized ferredoxin + Pyruvate + CoA (R01196, EC 1.2.7.1, 1.2.7.11). Catalysed by 2-oxoglutarate/2-oxoacid ferredoxin oxidoreductase subunit alpha: Taci_0587, Taci_0614, Taci_0966; 2-oxoglutarate/2-oxoacid ferredoxin oxidoreductase subunit beta: Taci_0586, Taci_0615, Taci_0965; pyruvate-ferredoxin/flavodoxin oxidoreductase: Taci_1436.
  Pyruvate => Acetyl-CoA. Pyruvate + CoA + Oxidized flavodoxin <=> Acetyl-CoA + CO2 + Reduced flavodoxin (R10866, EC 1.2.8.1). Catalysed by pyruvate-ferredoxin/flavodoxin oxidoreductase: Taci_1436.
  2-Oxobutanoate <=> (S)-2-Aminobutanoate. (S)-2-Aminobutanoate + 2-Oxoglutarate <=> 2-Oxobutanoate + L-Glutamate (R10991, EC 2.6.1.42). Catalysed by branched-chain amino acid aminotransferase: Taci_0257, Taci_1615.
  Oxaloacetate <=> L-Aspartate. L-Aspartate + 2-Oxoglutarate <=> Oxaloacetate + L-Glutamate (R00355, EC 2.6.1.1). Catalysed by aspartate aminotransferase: Taci_0746.
  alpha-Isopropylmalate => (2R,3S)-3-Isopropylmalate. (2R,3S)-3-Isopropylmalate <=> alpha-Isopropylmalate (R10170, EC 4.2.1.33). Catalysed by 3-isopropylmalate/(R)-2-methylmalate dehydratase large subunit: Taci_1364, Taci_1366, Taci_1610; 3-isopropylmalate/(R)-2-methylmalate dehydratase small subunit: Taci_1365, Taci_1367, Taci_1611.
  (2R,3S)-3-Isopropylmalate => 4-Methyl-2-oxopentanoate. (2R,3S)-3-Isopropylmalate + NAD+ <=> 4-Methyl-2-oxopentanoate + CO2 + NADH + H+ (R10052, EC 1.1.1.85). Catalysed by 3-isopropylmalate dehydrogenase: Taci_1368, Taci_1612.
  4-Methyl-2-oxopentanoate <=> L-Leucine. L-Leucine + 2-Oxoglutarate <=> 4-Methyl-2-oxopentanoate + L-Glutamate (R01090, EC 2.6.1.42). Catalysed by branched-chain amino acid aminotransferase: Taci_0257, Taci_1615.
  L-Alanine <=> Pyruvate. L-Alanine + Glyoxylate <=> Pyruvate + Glycine (R00369, EC 2.6.1.-). Catalysed by 2-aminoadipate transaminase: Taci_0315, Taci_0592, Taci_1670.
  2-(2'-Methylthio)ethylmalic acid <=> 3-(2'-Methylthio)ethylmalic acid (R08620, EC 4.2.1.170). Catalysed by 3-isopropylmalate/(R)-2-methylmalate dehydratase large subunit: Taci_1364, Taci_1366, Taci_1610.
  Links 2-Oxo-5-methylthiopentanoic acid and Homomethionine. 2-Oxo-5-methylthiopentanoic acid + L-Amino acid <=> Homomethionine + 2-Oxo acid (R08622, EC 2.6.1.-). Catalysed by branched-chain amino acid aminotransferase: Taci_0257, Taci_1615.
  2-(3'-Methylthio)propylmalic acid <=> 3-(3'-Methylthio)propylmalic acid (R08624, EC 4.2.1.170). Catalysed by 3-isopropylmalate/(R)-2-methylmalate dehydratase large subunit: Taci_1364, Taci_1366, Taci_1610.
  Links 2-Oxo-6-methylthiohexanoic acid and Dihomomethionine. 2-Oxo-6-methylthiohexanoic acid + L-Amino acid <=> Dihomomethionine + 2-Oxo acid (R08626, EC 2.6.1.-). Catalysed by branched-chain amino acid aminotransferase: Taci_0257, Taci_1615.
  2-(4'-Methylthio)butylmalic acid <=> 3-(4'-Methylthio)butylmalic acid (R08628, EC 4.2.1.170). Catalysed by 3-isopropylmalate/(R)-2-methylmalate dehydratase large subunit: Taci_1364, Taci_1366, Taci_1610.
  2-(5'-Methylthio)pentylmalic acid <=> 3-(5'-Methylthio)pentylmalic acid (R08634, EC 4.2.1.170). Catalysed by 3-isopropylmalate/(R)-2-methylmalate dehydratase large subunit: Taci_1364, Taci_1366, Taci_1610.
  2-(6'-Methylthio)hexylmalic acid <=> 3-(6'-Methylthio)hexylmalic acid (R08641, EC 4.2.1.170). Catalysed by 3-isopropylmalate/(R)-2-methylmalate dehydratase large subunit: Taci_1364, Taci_1366, Taci_1610.
  2-(7'-Methylthio)heptylmalic acid <=> 3-(7'-Methylthio)heptylmalic acid (R08645, EC 4.2.1.170). Catalysed by 3-isopropylmalate/(R)-2-methylmalate dehydratase large subunit: Taci_1364, Taci_1366, Taci_1610.

The pathway described above: 2-Oxocarboxylic acid metabolism - Thermanaerovibrio acidaminovorans
KEGG pathway tai01210
Class: Pathway map

2-Oxocarboxylic acids, also called 2-oxo acids and alpha-keto acids, are the most elementary set of metabolites that includes pyruvate (2-oxopropanoate), 2-oxobutanoate, oxaloacetate (2-oxosuccinate) and 2-oxoglutarate. This diagram illustrates the architecture of chain extension and modification reaction modules for 2-oxocarboxylic acids. The chain extension module RM001 is a tricarboxylic pathway where acetyl-CoA derived carbon is used to extend the chain length by one. The chain modification modules RM002 (including RM032) and RM033, together with a reductive amination step (RC00006 or RC00036), generate basic and branched-chain amino acids, respectively. The modification module RM030 is used in the biosynthesis of glucosinolates, a class of plant secondary metabolites, for conversion to oxime followed by addition of thio-glucose moiety. Furthermore, the chain extension from 2-oxoadipate to 2-oxosuberate is followed by coenzyme B biosynthesis in methonogenic archaea.

## Modules complete in this genome
  Valine/isoleucine biosynthesis, pyruvate => valine / 2-oxobutanoate => isoleucine (M00019)
  Lysine biosynthesis, mediated by LysW, 2-aminoadipate => lysine (M00031)
  Leucine biosynthesis, 2-oxoisovalerate => 2-oxoisocaproate (M00432)
  Pyruvate oxidation, pyruvate => acetyl-CoA (M00307)
